GFM_MEintmetabat2538_SEED_model (celawson87/reverseEcology): Folate biosynthesis
Organism: an organism or community that the file does not name
5 reactions and 4 genes.
The model file names no subsystems; reactions are grouped by the subsystem or pathway that their identifiers have in BiGG, VMH, KEGG or MetaCyc, so a group may be only a fragment of its pathway.

1. 2-Amino-4-hydroxy-6-hydroxymethyl-7,8-dihydropteridine:4- (rxn02200_c0), EC 2.5.1.15
   6-hydroxymethyl dihydropterin + ABEE <-> Dihydropteroate + H2O  (cytosol_0)
   Genes: kb|g.236108.CDS.692

2. ATP:2-amino-4-hydroxy-6-hydroxymethyl-7,8-dihydropteridine (rxn02503_c0), EC 2.7.6.3
   6-hydroxymethyl dihydropterin + ATP <-> AMP + 2-Amino-4-hydroxy-6-hydroxymethyl-7-8-dihydropteridinediphosphate  (cytosol_0)
   Genes: kb|g.236108.CDS.694

3. 2-Amino-4-hydroxy-6-hydroxymethyl-7,8-dihydropteridine- (rxn02201_c0), EC 2.5.1.15
   2-Amino-4-hydroxy-6-hydroxymethyl-7-8-dihydropteridinediphosphate + ABEE -> Dihydropteroate + PPi  (cytosol_0)
   Genes: kb|g.236108.CDS.692

4. chorismate:L-glutamine aminotransferase (rxn01257_c0), EC 2.6.1.85
   L-Glutamine + Chorismate <-> ADC + L-Glutamate  (cytosol_0)
   Genes: kb|g.236108.CDS.57 or kb|g.236108.CDS.57

5. 2-Amino-4-hydroxy-6-(erythro-1,2,3-trihydroxypropyl) (rxn03167_c0), EC 3.1.3.1
   3 H2O + 7,8-Dihydroneopterin 3'-triphosphate -> 3 H+ + 3 Phosphate + Dihydroneopterin  (cytosol_0)
   Genes: kb|g.236108.CDS.940

Genes: kb|g.236108.CDS.692, kb|g.236108.CDS.694, kb|g.236108.CDS.57, kb|g.236108.CDS.940